# Metabolic pathways - Brachybacterium huguangmaarense (part 5 of 6)
KEGG pathway bhq01100
Organism: Brachybacterium huguangmaarense (Prokaryotes > Bacteria > Actinomycetota > Brachybacterium)
Projected from a reference pathway through KEGG orthologs, so not all of it need apply to this organism.

## Further reactions
* Nicotinate D-ribonucleoside <=> Nicotinate. Nicotinate D-ribonucleoside + Orthophosphate <=> Nicotinate + alpha-D-Ribose 1-phosphate + H+ (R02295, EC 2.4.2.1). Catalysed by purine-nucleoside phosphorylase: BRM3_08395; purine-nucleoside phosphorylase: deoD.
* NAD+ <=> NADP+. ATP + NAD+ <=> ADP + NADP+ (R00104, EC 2.7.1.23). Catalysed by NAD+ kinase: BRM3_13285.
* NAD+ <=> Nicotinamide. NAD+ + Histone N6-acetyl-L-lysine + H2O <=> Nicotinamide + Histone-L-lysine + O-Acetyl-ADP-ribose + H+ (R10633, EC 2.3.1.286). Catalysed by NAD-dependent protein deacetylase/lipoamidase: BRM3_14120.
* NAD+ <=> Nicotinamide. NAD+ + Protein N6-acetyl-L-lysine + H2O <=> Nicotinamide + Protein lysine + O-Acetyl-ADP-ribose + H+ (R10634, EC 2.3.1.286). Catalysed by NAD-dependent protein deacetylase/lipoamidase: BRM3_14120.
* dGDP <=> dGTP. dGTP + Pyruvate <=> dGDP + Phosphoenolpyruvate (R01858, EC 2.7.1.40). Catalysed by pyruvate kinase: pyk.
* dGDP <=> dGMP. ATP + dGMP <=> ADP + dGDP (R02090, EC 2.7.4.8). Catalysed by guanylate kinase: gmk.
* Links Enzyme N6-(lipoyl)lysine + 4-Methyl-2-oxopentanoate and [Dihydrolipoyllysine-residue (2-methylpropanoyl)transferase] S-(3-methylbutanoyl)dihydrolipoyllysine. 4-Methyl-2-oxopentanoate + Enzyme N6-(lipoyl)lysine <=> [Dihydrolipoyllysine-residue (2-methylpropanoyl)transferase] S-(3-methylbutanoyl)dihydrolipoyllysine + CO2 (R01702, EC 1.2.4.4). Catalysed by 2-oxoisovalerate dehydrogenase E1 component subunit alpha: BRM3_06300; 2-oxoisovalerate dehydrogenase E1 component subunit beta: BRM3_06305.
* L-Alanine <=> Pyruvate. L-Alanine + NAD+ + H2O <=> Pyruvate + Ammonia + NADH + H+ (R00396, EC 1.4.1.1). Catalysed by alanine dehydrogenase: ald (BRM3_12710).
* L-Alanine <=> L-Aspartate. L-Aspartate <=> L-Alanine + CO2 (R00397, EC 4.1.1.12). Catalysed by aspartate 4-decarboxylase: BRM3_06475.
* L-Alanine <=> D-Alanine (R00401, EC 5.1.1.1). Catalysed by alanine racemase: alr (BRM3_00415).
* Formate <=> CO2. Formate + NAD+ <=> H+ + CO2 + NADH (R00519, EC 1.17.1.9). Catalysed by formate dehydrogenase iron-sulfur subunit: BRM3_07185.
* L-Citrulline <=> L-Arginine. L-Arginine + H2O <=> L-Citrulline + Ammonia (R00552, EC 3.5.3.6). Catalysed by arginine deiminase: BRM3_05085, BRM3_14110.
* Indole <=> L-Tryptophan. L-Serine + Indole <=> L-Tryptophan + H2O (R00674, EC 4.2.1.20). Catalysed by tryptophan synthase alpha chain: trpA; tryptophan synthase beta chain: trpB.
* Pyridoxal phosphate <=> Pyridoxamine phosphate. Pyridoxamine phosphate + H2O + Oxygen <=> Pyridoxal phosphate + Ammonia + Hydrogen peroxide (R00277, EC 1.4.3.5). Catalysed by pyridoxamine 5'-phosphate oxidase: pdxH.
* Pyridoxamine phosphate <=> Pyridoxamine. ATP + Pyridoxamine <=> ADP + Pyridoxamine phosphate (R02493, EC 2.7.1.35). Catalysed by pyridoxine kinase: BRM3_02710.
* D-Gluconic acid <=> 6-Phospho-D-gluconate. ATP + D-Gluconic acid <=> ADP + 6-Phospho-D-gluconate (R01737, EC 2.7.1.12). Catalysed by gluconokinase: BRM3_04375.
* O-Phospho-L-serine <=> L-Cysteine. O-Phospho-L-serine + Hydrogen sulfide <=> L-Cysteine + Orthophosphate (R07274, EC 2.5.1.47). Catalysed by cysteine synthase: BRM3_04650, cysK.
* Thiamine <=> 5-(2-Hydroxyethyl)-4-methylthiazole + 4-Amino-5-hydroxymethyl-2-methylpyrimidine. Thiamine + H2O <=> 4-Amino-5-hydroxymethyl-2-methylpyrimidine + 5-(2-Hydroxyethyl)-4-methylthiazole + H+ (R02133, EC 3.5.99.2). Catalysed by thiaminase (transcriptional activator TenA): BRM3_01580.
* 4-Amino-5-aminomethyl-2-methylpyrimidine <=> 4-Amino-5-hydroxymethyl-2-methylpyrimidine. 4-Amino-5-aminomethyl-2-methylpyrimidine + H2O <=> 4-Amino-5-hydroxymethyl-2-methylpyrimidine + Ammonia (R09993, EC 3.5.99.2). Catalysed by thiaminase (transcriptional activator TenA): BRM3_01580.
* Thymine <=> Thymidine. Thymidine + Orthophosphate <=> Thymine + 2-Deoxy-D-ribose 1-phosphate (R01570, EC 2.4.2.4). Catalysed by thymidine phosphorylase: BRM3_08370.
* Thymidine <=> dTMP. ATP + Thymidine <=> ADP + dTMP (R01567, EC 2.7.1.21). Catalysed by thymidine kinase: BRM3_11045.
* dTTP <=> dTMP. dTTP + H2O <=> dTMP + Diphosphate (R11323, EC 3.6.1.-). Catalysed by nucleoside triphosphate pyrophosphatase: BRM3_08410.
* Thymidine <=> dTMP. dTMP + H2O <=> Thymidine + Orthophosphate (R01569, EC 3.1.3.5). Catalysed by 5'-nucleotidase: BRM3_12530.
* HCO3- <=> CO2. HCO3- + H+ <=> CO2 + H2O (R10092, EC 4.2.1.1). Catalysed by carbonic anhydrase: BRM3_00860.
* ADP-glucose <=> alpha-Maltose 1-phosphate. ADP-glucose + D-Glucose 1-phosphate <=> ADP + alpha-Maltose 1-phosphate (R11530, EC 2.4.1.342). Catalysed by alpha-maltose-1-phosphate synthase: glgA (BRM3_12055).
* alpha-Maltose 1-phosphate <=> Amylose. alpha-Maltose 1-phosphate + Amylose(n) <=> Orthophosphate + Amylose(n+2) (R09994, EC 2.4.99.16). Catalysed by starch synthase (maltosyl-transferring): BRM3_10115.
* Starch <=> Dextrin. Starch <=> Dextrin + Maltose (R02112, EC 3.2.1.1, 3.2.1.133). Catalysed by cyclomaltodextrinase / maltogenic alpha-amylase / neopullulanase: BRM3_03425; maltose alpha-D-glucosyltransferase / alpha-amylase: treS (BRM3_01865).
* Cyclomaltodextrin <=> Maltodextrin. Cyclomaltodextrin + H2O <=> Maltodextrin (R03122, EC 3.2.1.54). Catalysed by cyclomaltodextrinase / maltogenic alpha-amylase / neopullulanase: BRM3_03425.
* Maltodextrin <=> Maltose. Maltodextrin + H2O <=> Maltose (R11262, EC 3.2.1.1, 3.2.1.133). Catalysed by cyclomaltodextrinase / maltogenic alpha-amylase / neopullulanase: BRM3_03425; maltose alpha-D-glucosyltransferase / alpha-amylase: treS.
* Maltose <=> D-Glucose. Maltose + H2O <=> 2 D-Glucose (R00028, EC 3.2.1.20). Catalysed by alpha-glucosidase: BRM3_09785, BRM3_13550, BRM3_13580, BRM3_14170.
* Maltose <=> alpha,alpha-Trehalose (R01557, EC 5.4.99.16). Catalysed by maltose alpha-D-glucosyltransferase / alpha-amylase: treS.
* Maltose <=> D-Glucose. Amylose + n D-Glucose <=> n Maltose (R05196, EC 2.4.1.25). Catalysed by 4-alpha-glucanotransferase: malQ.
* L-Ornithine <=> L-Proline. L-Ornithine <=> L-Proline + Ammonia (R00671, EC 4.3.1.12). Catalysed by ornithine cyclodeaminase: BRM3_05075.
* Naringenin <=> Naringenin 7-O-beta-D-glucoside. Naringenin 7-O-beta-D-glucoside + H2O <=> Naringenin + beta-D-Glucose (R13081, EC 3.2.1.21). Catalysed by beta-glucosidase: BRM3_02540, BRM3_03970.
* (S)-4-Hydroxymandelonitrile <=> Dhurrin. Dhurrin + H2O <=> (S)-4-Hydroxymandelonitrile + beta-D-Glucose (R10035, EC 3.2.1.21). Catalysed by beta-glucosidase: BRM3_02540, BRM3_03970.
* Reduced FMN <=> FMN. Reduced FMN + NADP+ <=> FMN + NADPH + H+ (R05706, EC 1.5.1.38). Catalysed by FMN reductase: BRM3_02500.
* Formaldehyde <=> Formate. Formaldehyde + NAD+ + H2O <=> Formate + NADH + H+ (R00604, EC 1.2.1.46). Catalysed by glutathione-independent formaldehyde dehydrogenase: BRM3_09480.
* D-Galacturonate <=> D-Galactaro-1,5-lactone. D-Galacturonate + NAD+ <=> D-Galactaro-1,5-lactone + NADH + H+ (R10841, EC 1.1.1.203). Catalysed by uronate dehydrogenase: BRM3_09545.
* 5-Oxoproline <=> L-Glutamate. ATP + 5-Oxoproline + 2 H2O <=> ADP + Orthophosphate + L-Glutamate (R00251, EC 3.5.2.9). Catalysed by 5-oxoprolinase (ATP-hydrolysing) subunit A: BRM3_06945.
* Propanoate <=> Propanoyl-CoA. ATP + Propanoate + CoA <=> AMP + Diphosphate + Propanoyl-CoA (R00925, EC 6.2.1.1). Catalysed by acetyl-CoA synthetase: acs.
* Propanoate <=> Propanoyl phosphate. ATP + Propanoate <=> ADP + Propanoyl phosphate (R01353, EC 2.7.2.1). Catalysed by acetate kinase: BRM3_01340.
* D-Tagatose 6-phosphate <=> D-Tagatose 1,6-bisphosphate. D-Tagatose 6-phosphate + ATP <=> D-Tagatose 1,6-bisphosphate + ADP (R03236, EC 2.7.1.11). Catalysed by ATP-dependent phosphofructokinase / diphosphate-dependent phosphofructokinase: BRM3_14775.
* myo-Inositol 4-phosphate <=> myo-Inositol. myo-Inositol 4-phosphate + H2O <=> myo-Inositol + Orthophosphate (R01186, EC 3.1.3.25). Catalysed by myo-inositol-1(or 4)-monophosphatase: BRM3_13675.
* Glycerone <=> Glycerone phosphate. Phosphoenolpyruvate + Glycerone <=> Pyruvate + Glycerone phosphate (R01012, EC 2.7.1.121). Catalysed by phosphoenolpyruvate---glycerone phosphotransferase subunit DhaK: dhaK (BRM3_03390), BRM3_03820; phosphoenolpyruvate---glycerone phosphotransferase subunit DhaL: dhaL (BRM3_03395), BRM3_03825.
* 4-Aminobutyraldehyde <=> 4-Aminobutanoate. 4-Aminobutyraldehyde + NADP+ + H2O <=> 4-Aminobutanoate + NADPH + H+ (R01986, EC 1.2.1.3). Catalysed by aldehyde dehydrogenase (NAD+): BRM3_03150.
* 4-Aminobutyraldehyde <=> 4-Aminobutanoate. 4-Aminobutyraldehyde + NAD+ + H2O <=> 4-Aminobutanoate + NADH + H+ (R02549, EC 1.2.1.3). Catalysed by aldehyde dehydrogenase (NAD+): BRM3_03150.
* 3,4-Dihydroxymandelaldehyde <=> 3,4-Dihydroxyphenylethyleneglycol. 3,4-Dihydroxyphenylethyleneglycol + NAD+ <=> 3,4-Dihydroxymandelaldehyde + NADH + H+ (R04880, EC 1.1.1.1). Catalysed by acetaldehyde dehydrogenase / alcohol dehydrogenase: adhE.
* L-Glutamate 5-semialdehyde <=> L-Glutamate. L-Glutamate 5-semialdehyde + NAD+ + H2O <=> L-Glutamate + NADH + H+ (R00245, EC 1.2.1.88). Catalysed by RHH-type transcriptional regulator, proline utilization regulon repressor / proline dehydrogenase / delta 1-pyrroline-5-carboxylate dehydrogenase: BRM3_11035.
* Galactitol <=> Galactitol 1-phosphate. Galactitol + Protein N(pi)-phospho-L-histidine <=> Galactitol 1-phosphate + Protein histidine (R05570, EC 2.7.1.200). Catalysed by galactitol PTS system EIIB component: BRM3_03800; galactitol PTS system EIIC component: BRM3_03805.
* UDP-L-arabinose <=> UDP-L-arabinofuranose (R09009, EC 5.4.99.9). Catalysed by UDP-galactopyranose mutase: glf.
* Lactose <=> alpha-D-Glucose + D-Galactose. Lactose + H2O <=> alpha-D-Glucose + D-Galactose (R01678, EC 3.2.1.23). Catalysed by beta-galactosidase: BRM3_05840.
* Raffinose <=> Sucrose. Raffinose + H2O <=> D-Galactose + Sucrose (R01103, EC 3.2.1.22). Catalysed by alpha-galactosidase: BRM3_01970.
* Melibiose <=> D-Glucose. Melibiose + H2O <=> D-Galactose + D-Glucose (R01101, EC 3.2.1.22). Catalysed by alpha-galactosidase: BRM3_01970.
* D-Gal alpha 1->6D-Gal alpha 1->6D-Glucose <=> D-Galactose. D-Gal alpha 1->6D-Gal alpha 1->6D-Glucose + H2O <=> D-Galactose + Melibiose (R05549, EC 3.2.1.22). Catalysed by alpha-galactosidase: BRM3_01970.
* Raffinose <=> Stachyose. Stachyose + H2O <=> Raffinose + D-Galactose (R03634, EC 3.2.1.22). Catalysed by alpha-galactosidase: BRM3_01970.
* sn-Glycerol 3-phosphate <=> Glycerol. sn-Glycerol 3-phosphate + H2O <=> Glycerol + Orthophosphate (R00841, EC 3.1.3.21). Catalysed by glycerol-1-phosphatase: BRM3_13295.
* sn-Glycerol 3-phosphate <=> Glycerone phosphate. sn-Glycerol 3-phosphate + NAD+ <=> Glycerone phosphate + NADH + H+ (R00842, EC 1.1.1.94). Catalysed by glycerol-3-phosphate dehydrogenase (NAD(P)+): BRM3_10585.
* sn-Glycerol 3-phosphate <=> Glycerone phosphate. sn-Glycerol 3-phosphate + NADP+ <=> Glycerone phosphate + NADPH + H+ (R00844, EC 1.1.1.94). Catalysed by glycerol-3-phosphate dehydrogenase (NAD(P)+): BRM3_10585.
* sn-Glycerol 3-phosphate <=> Glycerol. ATP + Glycerol <=> ADP + sn-Glycerol 3-phosphate (R00847, EC 2.7.1.30). Catalysed by glycerol kinase: glpK (BRM3_02585).
* sn-Glycerol 3-phosphate <=> Glycerone phosphate. sn-Glycerol 3-phosphate + FAD <=> Glycerone phosphate + FADH2 (R00848, EC 1.1.5.3). Catalysed by glycerol-3-phosphate dehydrogenase: BRM3_02595.
* N-Acetyl-D-glucosamine 6-phosphate <=> D-Glucosamine 6-phosphate. N-Acetyl-D-glucosamine 6-phosphate + H2O <=> D-Glucosamine 6-phosphate + Acetate (R02059, EC 3.5.1.25). Catalysed by N-acetylglucosamine-6-phosphate deacetylase: BRM3_10085.
* N-Acetyl-D-glucosamine 6-phosphate <=> N-Acetyl-D-mannosamine 6-phosphate (R02087, EC 5.1.3.9). Catalysed by N-acylglucosamine-6-phosphate 2-epimerase: BRM3_03915.
* N-Acetyl-D-glucosamine 6-phosphate <=> N-Acetylmuramic acid 6-phosphate. (R)-Lactate + N-Acetyl-D-glucosamine 6-phosphate <=> N-Acetylmuramic acid 6-phosphate + H2O (R08555, EC 4.2.1.126). Catalysed by N-acetylmuramic acid 6-phosphate etherase: BRM3_06345.
* Lactosylceramide <=> Globotriaosylceramide. H2O + Globotriaosylceramide <=> D-Galactose + Lactosylceramide (R05961, EC 3.2.1.22). Catalysed by alpha-galactosidase: BRM3_01970.
* Globotriaosylceramide <=> Globoside. H2O + Globoside <=> N-Acetyl-D-galactosamine + Globotriaosylceramide (R05963, EC 3.2.1.52). Catalysed by hexosaminidase: BRM3_05925.
* GM3 <=> GM2. GM2 + H2O <=> GM3 + N-Acetyl-D-galactosamine (R06004, EC 3.2.1.52). Catalysed by hexosaminidase: BRM3_05925.
* Ethanolamine <=> Acetaldehyde. Ethanolamine <=> Acetaldehyde + Ammonia (R00749, EC 4.3.1.7). Catalysed by ethanolamine ammonia-lyase small subunit: eutC (BRM3_04035).
* CDP-diacylglycerol <=> Phosphatidylglycerophosphate. CDP-diacylglycerol + sn-Glycerol 3-phosphate <=> CMP + Phosphatidylglycerophosphate (R01801, EC 2.7.8.5). Catalysed by CDP-diacylglycerol---glycerol-3-phosphate 3-phosphatidyltransferase: pgsA (BRM3_07705), BRM3_13120.
* Cardiolipin <=> Phosphatidylglycerol. 2 Phosphatidylglycerol <=> Cardiolipin + Glycerol (R07390, EC 2.7.8.-). Catalysed by cardiolipin synthase A/B: cls (BRM3_01605).
* D-Glucose 6-phosphate <=> D-Glucose. ATP + D-Glucose <=> ADP + D-Glucose 6-phosphate (R00299, EC 2.7.1.2). Catalysed by glucokinase: BRM3_06600, BRM3_12950.
* D-Glucose 6-phosphate <=> D-Fructose 6-phosphate (R00771, EC 5.3.1.9). Catalysed by glucose-6-phosphate isomerase: pgi.
* Lactosylceramide <=> Glucosylceramide. Lactosylceramide + H2O <=> Glucosylceramide + D-Galactose (R03355, EC 3.2.1.23). Catalysed by beta-galactosidase: BRM3_05840.
* Lactosylceramide sulfate <=> Gangliotriaosylceramide-II3 sulfate. Gangliotriaosylceramide-II3 sulfate + H2O <=> Lactosylceramide sulfate + N-Acetyl-D-galactosamine (R12963, EC 3.2.1.52). Catalysed by hexosaminidase: BRM3_05925.
* Cys-Gly <=> Glycine + L-Cysteine. Cys-Gly + H2O <=> L-Cysteine + Glycine (R00899, EC 3.4.11.1, 3.4.11.2). Catalysed by leucyl aminopeptidase: BRM3_11750; aminopeptidase N: pepN (BRM3_14405).
* R-S-Cysteinylglycine <=> S-Substituted L-cysteine. R-S-Cysteinylglycine + H2O <=> S-Substituted L-cysteine + Glycine (R04951, EC 3.4.11.1, 3.4.11.2). Catalysed by leucyl aminopeptidase: BRM3_11750; aminopeptidase N: pepN.
* Glutathione disulfide <=> Glutathione. Hydrogen peroxide + 2 Glutathione <=> Glutathione disulfide + 2 H2O (R00274, EC 1.11.1.9). Catalysed by glutathione peroxidase: BRM3_05155.
* L-Fuculose 1-phosphate <=> Glycerone phosphate. L-Fuculose 1-phosphate <=> Glycerone phosphate + (S)-Lactaldehyde (R02262, EC 4.1.2.17). Catalysed by L-fuculose-phosphate aldolase: BRM3_03810.
* L-Fucose <=> L-Fucono-1,5-lactone. L-Fucose + NAD+ <=> L-Fucono-1,5-lactone + NADH + H+ (R08926, EC 1.1.1.122). Catalysed by D-threo-aldose 1-dehydrogenase: BRM3_13785.
* L-Fucono-1,5-lactone <=> L-Fuconate. L-Fucono-1,5-lactone + H2O <=> L-Fuconate (R10689, EC 3.1.1.120). Catalysed by L-fucono-1,5-lactonase: BRM3_13780.
* Peptide <=> L-Proline. Peptide + H2O <=> L-Proline + Peptide (R00135, EC 3.4.11.5). Catalysed by proline iminopeptidase: BRM3_14365.
* L-Asparagine <=> L-Aspartate. L-Asparagine + H2O <=> L-Aspartate + Ammonia (R00485, EC 3.5.1.1). Catalysed by L-asparaginase: BRM3_04895; L-asparaginase / beta-aspartyl-peptidase: BRM3_02705.
* ITP <=> IMP. ITP + H2O <=> IMP + Diphosphate (R00720, EC 3.6.1.66). Catalysed by XTP/dITP diphosphohydrolase: rdgB.
* ITP <=> IDP. ATP + IDP <=> ADP + ITP (R00722, EC 2.7.4.6). Catalysed by nucleoside-diphosphate kinase: ndk.
* Ethanol <=> Acetaldehyde. Ethanol + NADP+ <=> Acetaldehyde + NADPH + H+ (R00746, EC 1.1.1.2). Catalysed by alcohol dehydrogenase (NADP+): BRM3_10685.
* Ethanol <=> Acetaldehyde. Ethanol + NAD+ <=> Acetaldehyde + NADH + H+ (R00754, EC 1.1.1.1). Catalysed by acetaldehyde dehydrogenase / alcohol dehydrogenase: adhE.
* Dolichyl phosphate D-mannose <=> GDP-mannose + Dolichyl phosphate. GDP-mannose + Dolichyl phosphate <=> GDP + Dolichyl phosphate D-mannose (R01009, EC 2.4.1.83). Catalysed by dolichol-phosphate mannosyltransferase: BRM3_11995.
* D-Ribose <=> D-Ribose 5-phosphate. ATP + D-Ribose <=> ADP + D-Ribose 5-phosphate (R01051, EC 2.7.1.15). Catalysed by ribokinase: BRM3_10830.
* Butanal <=> Butanoyl-CoA. Butanal + CoA + NAD+ <=> Butanoyl-CoA + NADH + H+ (R01172, EC 1.2.1.10). Catalysed by acetaldehyde dehydrogenase / alcohol dehydrogenase: adhE.
* O-Acetyl-L-homoserine <=> L-Homocysteine. O-Acetyl-L-homoserine + Hydrogen sulfide <=> L-Homocysteine + Acetate (R01287, EC 2.5.1.49). Catalysed by O-acetylhomoserine (thiol)-lyase: BRM3_06365, BRM3_10945.
* D-Xylose <=> Xylitol. Xylitol + Oxygen <=> D-Xylose + Hydrogen peroxide (R07152, EC 1.1.3.41). Catalysed by alditol oxidase: BRM3_03850.
* Deoxycytidine <=> dCMP. dCMP + H2O <=> Deoxycytidine + Orthophosphate (R01664, EC 3.1.3.5). Catalysed by 5'-nucleotidase: BRM3_12530.
* Pyridoxal <=> Pyridoxine. Pyridoxine + NADP+ <=> Pyridoxal + NADPH + H+ (R01708, EC 1.1.1.65). Catalysed by pyridoxine 4-dehydrogenase: BRM3_00005.
* Pyridoxal <=> Pyridoxamine. Pyridoxamine + H2O + Oxygen <=> Pyridoxal + Ammonia + Hydrogen peroxide (R01710, EC 1.4.3.5). Catalysed by pyridoxamine 5'-phosphate oxidase: pdxH.
* Pyridoxal <=> Pyridoxine. Pyridoxine + Oxygen <=> Pyridoxal + Hydrogen peroxide (R01711, EC 1.4.3.5). Catalysed by pyridoxamine 5'-phosphate oxidase: pdxH.
* O-Acetyl-L-homoserine <=> L-Homoserine. Acetyl-CoA + L-Homoserine <=> CoA + O-Acetyl-L-homoserine (R01776, EC 2.3.1.31). Catalysed by homoserine O-acetyltransferase/O-succinyltransferase: BRM3_12905.
* O-Acetyl-L-homoserine <=> L-Homocysteine. O-Acetyl-L-homoserine + Thiosulfate + Thioredoxin + H+ <=> L-Homocysteine + Sulfite + Thioredoxin disulfide + Acetate (R02026). Catalysed by O-acetylhomoserine (thiol)-lyase: BRM3_06365, BRM3_10945.
* Imidazole-4-acetaldehyde <=> Imidazole-4-acetate. Imidazole-4-acetaldehyde + NAD+ + H2O <=> Imidazole-4-acetate + NADH + H+ (R04065, EC 1.2.1.3). Catalysed by aldehyde dehydrogenase (NAD+): BRM3_03150.
* Mannitol <=> D-Mannitol 1-phosphate. D-Mannitol 1-phosphate + H2O <=> Mannitol + Orthophosphate (R02167, EC 3.1.3.22). Catalysed by mannitol-1-/sugar-/sorbitol-6-phosphatase: BRM3_07680.
* D-Mannitol 1-phosphate <=> D-Fructose 6-phosphate. D-Mannitol 1-phosphate + NAD+ <=> D-Fructose 6-phosphate + NADH + H+ (R00758, EC 1.1.1.17). Catalysed by mannitol-1-phosphate 5-dehydrogenase: BRM3_02725.
* Nicotinamide-beta-riboside <=> Nicotinamide. Nicotinamide-beta-riboside + Orthophosphate <=> Nicotinamide + alpha-D-Ribose 1-phosphate (R02294, EC 2.4.2.1). Catalysed by purine-nucleoside phosphorylase: BRM3_08395; purine-nucleoside phosphorylase: deoD.
* Nicotinamide-beta-riboside <=> Nicotinamide D-ribonucleotide. Nicotinamide D-ribonucleotide + H2O <=> Nicotinamide-beta-riboside + Orthophosphate (R02323, EC 3.1.3.5). Catalysed by 5'-nucleotidase: BRM3_12530.
* Nicotinamide D-ribonucleotide <=> NAD+. NAD+ + H2O <=> AMP + Nicotinamide D-ribonucleotide (R00103, EC 3.6.1.22). Catalysed by NAD+ diphosphatase: nudC.
* Nicotinamide D-ribonucleotide <=> NAD+. ATP + Nicotinamide D-ribonucleotide <=> Diphosphate + NAD+ (R00137, EC 2.7.7.18). Catalysed by nicotinate-nucleotide adenylyltransferase: nadD.
* Nicotinamide D-ribonucleotide <=> Nicotinate D-ribonucleotide. Nicotinamide D-ribonucleotide + H2O <=> Nicotinate D-ribonucleotide + Ammonia (R02322, EC 3.5.1.42). Catalysed by nicotinamide-nucleotide amidase: BRM3_07710.
* Deoxycytidine <=> Deoxyuridine. Deoxycytidine + H2O <=> Deoxyuridine + Ammonia (R02485, EC 3.5.4.5). Catalysed by cytidine deaminase: BRM3_08365.
* Deoxyuridine <=> dUMP. ATP + Deoxyuridine <=> ADP + dUMP (R02099, EC 2.7.1.21). Catalysed by thymidine kinase: BRM3_11045.
* Deoxyuridine <=> dUMP. dUMP + H2O <=> Deoxyuridine + Orthophosphate (R02102, EC 3.1.3.5). Catalysed by 5'-nucleotidase: BRM3_12530.
* Deoxyuridine <=> Uracil. Deoxyuridine + Orthophosphate <=> Uracil + 2-Deoxy-D-ribose 1-phosphate (R02484, EC 2.4.2.4, 2.4.2.1). Catalysed by thymidine phosphorylase: BRM3_08370; purine-nucleoside phosphorylase: BRM3_08395; purine-nucleoside phosphorylase: deoD.
* Mannitol <=> D-Mannitol 1-phosphate. Protein N(pi)-phospho-L-histidine + Mannitol <=> Protein histidine + D-Mannitol 1-phosphate (R02704, EC 2.7.1.197). Catalysed by mannitol PTS system EIICBA or EIICB component: BRM3_02720.
* beta-D-Fructose 6-phosphate <=> alpha-D-Glucose 6-phosphate. alpha-D-Glucose 6-phosphate <=> beta-D-Fructose 6-phosphate (R02740, EC 5.3.1.9). Catalysed by glucose-6-phosphate isomerase: pgi.
* 2-Deoxy-D-ribose 5-phosphate <=> D-Glyceraldehyde 3-phosphate. 2-Deoxy-D-ribose 5-phosphate <=> D-Glyceraldehyde 3-phosphate + Acetaldehyde (R01066, EC 4.1.2.4). Catalysed by deoxyribose-phosphate aldolase: deoC (BRM3_08385).
* 2-Deoxy-D-ribose 5-phosphate <=> Deoxyribose. 2-Deoxy-D-ribose 5-phosphate + ADP <=> Deoxyribose + ATP (R02750, EC 2.7.1.15). Catalysed by ribokinase: BRM3_10830.
* 3-Oxoacyl-[acyl-carrier protein] <=> (3R)-3-Hydroxyacyl-[acyl-carrier protein]. (3R)-3-Hydroxyacyl-[acyl-carrier protein] + NADP+ <=> 3-Oxoacyl-[acyl-carrier protein] + NADPH + H+ (R02767, EC 1.1.1.100). Catalysed by 3-oxoacyl-[acyl-carrier protein] reductase: BRM3_00535, BRM3_04615, BRM3_09350, BRM3_12035.
* UDP-N-acetylmuramoyl-L-alanine <=> UDP-N-acetylmuramoyl-L-alanyl-D-glutamate. ATP + UDP-N-acetylmuramoyl-L-alanine + D-Glutamate <=> ADP + Orthophosphate + UDP-N-acetylmuramoyl-L-alanyl-D-glutamate (R02783, EC 6.3.2.9). Catalysed by UDP-N-acetylmuramoylalanine--D-glutamate ligase: murD (BRM3_07855).
* UDP-N-acetylmuramoyl-L-alanyl-gamma-D-glutamyl-L-lysine <=> UDPMurNAc(oyl-L-Ala-D-gamma-Glu-L-Lys-D-Ala-D-Ala). ATP + UDP-N-acetylmuramoyl-L-alanyl-gamma-D-glutamyl-L-lysine + D-Alanyl-D-alanine <=> ADP + Orthophosphate + UDPMurNAc(oyl-L-Ala-D-gamma-Glu-L-Lys-D-Ala-D-Ala) (R04573, EC 6.3.2.10). Catalysed by UDP-N-acetylmuramoyl-tripeptide--D-alanyl-D-alanine ligase: BRM3_07845.
* UDPMurNAc(oyl-L-Ala-D-gamma-Glu-L-Lys-D-Ala-D-Ala) <=> MurAc(oyl-L-Ala-D-gamma-Glu-L-Lys-D-Ala-D-Ala)-diphospho-undecaprenol. UDPMurNAc(oyl-L-Ala-D-gamma-Glu-L-Lys-D-Ala-D-Ala) + di-trans,poly-cis-Undecaprenyl phosphate <=> UMP + MurAc(oyl-L-Ala-D-gamma-Glu-L-Lys-D-Ala-D-Ala)-diphospho-undecaprenol (R05629, EC 2.7.8.13). Catalysed by phospho-N-acetylmuramoyl-pentapeptide-transferase: mraY.
* MurAc(oyl-L-Ala-D-gamma-Glu-L-Lys-D-Ala-D-Ala)-diphospho-undecaprenol <=> Undecaprenyl-diphospho-N-acetylmuramoyl-(N-acetylglucosamine)-L-alanyl-gamma-D-glutamyl-L-lysyl-D-alanyl-D-alanine. MurAc(oyl-L-Ala-D-gamma-Glu-L-Lys-D-Ala-D-Ala)-diphospho-undecaprenol + UDP-N-acetyl-alpha-D-glucosamine <=> Undecaprenyl-diphospho-N-acetylmuramoyl-(N-acetylglucosamine)-L-alanyl-gamma-D-glutamyl-L-lysyl-D-alanyl-D-alanine + UDP (R05662, EC 2.4.1.227). Catalysed by UDP-N-acetylglucosamine--N-acetylmuramyl-(pentapeptide) pyrophosphoryl-undecaprenol N-acetylglucosamine transferase: murG.
* XTP <=> Xanthosine 5'-phosphate. XTP + H2O <=> Xanthosine 5'-phosphate + Diphosphate (R02720, EC 3.6.1.66). Catalysed by XTP/dITP diphosphohydrolase: rdgB.
* Pantetheine <=> Pantetheine 4'-phosphate. ATP + Pantetheine <=> ADP + Pantetheine 4'-phosphate (R02971, EC 2.7.1.33). Catalysed by type I pantothenate kinase: coaA.
* 3-Mercaptolactate <=> Mercaptopyruvate. 3-Mercaptolactate + NAD+ <=> Mercaptopyruvate + NADH + H+ (R03104, EC 1.1.1.27). Catalysed by L-lactate dehydrogenase: BRM3_06355.
* UDP-N-acetylmuramoyl-L-alanine <=> UDP-N-acetylmuramate. ATP + UDP-N-acetylmuramate + L-Alanine <=> ADP + Orthophosphate + UDP-N-acetylmuramoyl-L-alanine (R03193, EC 6.3.2.8). Catalysed by UDP-N-acetylmuramate--alanine ligase: murC (BRM3_07870).
* 4-Trimethylammoniobutanal <=> 4-Trimethylammoniobutanoate. 4-Trimethylammoniobutanal + NAD+ + H2O <=> 4-Trimethylammoniobutanoate + NADH + H+ (R03283, EC 1.2.1.3). Catalysed by aldehyde dehydrogenase (NAD+): BRM3_03150.
* Carbamate <=> Carbamoyl phosphate. ATP + Carbamate <=> ADP + Carbamoyl phosphate (R01395, EC 6.3.5.5). Catalysed by carbamoyl-phosphate synthase large subunit: carB; carbamoyl-phosphate synthase small subunit: carA.
* D-Allose 6-phosphate <=> D-Allulose 6-phosphate (R09030, EC 5.3.1.6). Catalysed by ribose 5-phosphate isomerase B: BRM3_14380.
* L-Selenocysteine <=> L-Alanine + Hydrogen selenide. L-Selenocysteine + Reduced acceptor <=> Hydrogen selenide + L-Alanine + Acceptor (R03599, EC 4.4.1.16). Catalysed by cysteine desulfurase / selenocysteine lyase: BRM3_11630.
* Hydrogen selenide <=> Selenophosphoric acid. ATP + Hydrogen selenide + H2O <=> AMP + Selenophosphoric acid + Orthophosphate (R03595, EC 2.7.9.3). Catalysed by selenide, water dikinase: selD (BRM3_07195).
* Selenophosphoric acid <=> L-Selenocysteinyl-tRNA(Sec). L-Seryl-tRNA(Sec) + Selenophosphoric acid <=> L-Selenocysteinyl-tRNA(Sec) + Orthophosphate (R08219, EC 2.9.1.1). Catalysed by L-seryl-tRNA(Ser) seleniumtransferase: selA (BRM3_07205).
* Phylloquinone <=> Phylloquinol. Phylloquinone + NADH + H+ <=> Phylloquinol + NAD+ (R03816, EC 1.6.5.2). Catalysed by NAD(P)H dehydrogenase (quinone): BRM3_01945.
* Glutaminyl-tRNA <=> L-Glutamyl-tRNA(Gln). Glutaminyl-tRNA + L-Glutamate + Orthophosphate + ADP <=> L-Glutamyl-tRNA(Gln) + L-Glutamine + ATP + H2O (R03905, EC 6.3.5.7). Catalysed by aspartyl-tRNA(Asn)/glutamyl-tRNA(Gln) amidotransferase subunit A: gatA (BRM3_10290); aspartyl-tRNA(Asn)/glutamyl-tRNA(Gln) amidotransferase subunit B: gatB (BRM3_10295); aspartyl-tRNA(Asn)/glutamyl-tRNA(Gln) amidotransferase subunit C: gatC (BRM3_10285).
* Globoside <=> alpha-D-Galactosyl-(1->4)-beta-D-galactosyl-(1->4)-beta-D-glucosyl-(1<->1)-ceramide. alpha-D-Galactosyl-(1->4)-beta-D-galactosyl-(1->4)-beta-D-glucosyl-(1<->1)-ceramide + N-Acetyl-D-galactosamine <=> Globoside + H2O (R04184, EC 3.2.1.52). Catalysed by hexosaminidase: BRM3_05925.
* alpha-D-Galactosyl-(1->4)-beta-D-galactosyl-(1->4)-beta-D-glucosyl-(1<->1)-ceramide <=> Lactosylceramide. alpha-D-Galactosyl-(1->4)-beta-D-galactosyl-(1->4)-beta-D-glucosyl-(1<->1)-ceramide + H2O <=> D-Galactose + Lactosylceramide (R03618, EC 3.2.1.22). Catalysed by alpha-galactosidase: BRM3_01970.
* N-Acetyl-D-galactosaminyl-(N-acetylneuraminyl)-D-galactosyl-D-glucosylceramide <=> GM3. N-Acetyl-D-galactosaminyl-(N-acetylneuraminyl)-D-galactosyl-D-glucosylceramide + H2O <=> GM3 + N-Acetyl-D-galactosamine (R04586, EC 3.2.1.52). Catalysed by hexosaminidase: BRM3_05925.
* Phenylpropanoate <=> cis-3-(Carboxy-ethyl)-3,5-cyclo-hexadiene-1,2-diol. Phenylpropanoate + Oxygen + NADH + H+ <=> cis-3-(Carboxy-ethyl)-3,5-cyclo-hexadiene-1,2-diol + NAD+ (R06782, EC 1.14.12.19). Catalysed by 3-phenylpropionate/trans-cinnamate dioxygenase ferredoxin component: BRM3_12725.
* 5-Hydroxyindoleacetaldehyde <=> 5-Hydroxyindoleacetate. 5-Hydroxyindoleacetaldehyde + NAD+ + H2O <=> 5-Hydroxyindoleacetate + H+ + NADH (R04903, EC 1.2.1.3). Catalysed by aldehyde dehydrogenase (NAD+): BRM3_03150.
* L-Selenocystathionine <=> Selenohomocysteine. L-Selenocystathionine + H2O <=> Selenohomocysteine + Ammonia + Pyruvate (R04941, EC 4.4.1.13). Catalysed by cysteine-S-conjugate beta-lyase: BRM3_01630.
* Selenohomocysteine <=> L-Selenomethionine. Selenohomocysteine + 5-Methyltetrahydropteroyltri-L-glutamate <=> L-Selenomethionine + Tetrahydropteroyltri-L-glutamate (R09365, EC 2.1.1.14). Catalysed by 5-methyltetrahydropteroyltriglutamate--homocysteine methyltransferase: metE.
* L-Selenomethionine <=> Selenomethionyl-tRNA(Met). ATP + L-Selenomethionine + tRNA(Met) <=> AMP + Diphosphate + Selenomethionyl-tRNA(Met) (R04773, EC 6.1.1.10). Catalysed by methionyl-tRNA synthetase: metG (BRM3_11020).
* GA2 <=> Lactosylceramide. GA2 + H2O <=> Lactosylceramide + N-Acetyl-D-galactosamine (R03492, EC 3.2.1.52). Catalysed by hexosaminidase: BRM3_05925.
* trans-3-Chloroacrylic acid <=> trans-3-Chloroallyl aldehyde. trans-3-Chloroallyl aldehyde + H2O <=> trans-3-Chloroacrylic acid + 2 H+ (R05237, EC 1.2.1.3). Catalysed by aldehyde dehydrogenase (NAD+): BRM3_03150.
* trans-3-Chloroallyl aldehyde <=> trans-3-Chloro-2-propene-1-ol. trans-3-Chloro-2-propene-1-ol + NAD+ <=> trans-3-Chloroallyl aldehyde + NADH + H+ (R05233, EC 1.1.1.1). Catalysed by acetaldehyde dehydrogenase / alcohol dehydrogenase: adhE.
* cis-3-Chloroacrylic acid <=> cis-3-Chloroallyl aldehyde. cis-3-Chloroallyl aldehyde + H2O <=> cis-3-Chloroacrylic acid + 2 H+ (R05238, EC 1.2.1.3). Catalysed by aldehyde dehydrogenase (NAD+): BRM3_03150.
* cis-3-Chloroallyl aldehyde <=> cis-3-Chloro-2-propene-1-ol. cis-3-Chloro-2-propene-1-ol + NAD+ <=> cis-3-Chloroallyl aldehyde + NADH + H+ (R05234, EC 1.1.1.1). Catalysed by acetaldehyde dehydrogenase / alcohol dehydrogenase: adhE.
* Chloroacetic acid <=> Chloroacetaldehyde. Chloroacetaldehyde + NAD+ + H2O <=> Chloroacetic acid + NADH + H+ (R05286, EC 1.2.1.3). Catalysed by aldehyde dehydrogenase (NAD+): BRM3_03150.
* D-Sorbitol <=> Sorbitol 6-phosphate. Protein N(pi)-phospho-L-histidine + D-Sorbitol <=> Protein histidine + Sorbitol 6-phosphate (R05820, EC 2.7.1.198). Catalysed by glucitol/sorbitol PTS system EIIB component: BRM3_03875; glucitol/sorbitol PTS system EIIC component: BRM3_03880.
* (R)-Lipoate <=> Lipoyl-AMP. ATP + (R)-Lipoate <=> Diphosphate + Lipoyl-AMP (R07770, EC 6.3.1.20). Catalysed by lipoate---protein ligase: BRM3_07225.
* 1D-chiro-Inositol <=> 1-Keto-D-chiro-inositol. 1D-chiro-Inositol + NAD+ <=> 1-Keto-D-chiro-inositol + NADH + H+ (R09951, EC 1.1.1.369). Catalysed by myo-inositol 2-dehydrogenase / D-chiro-inositol 1-dehydrogenase: BRM3_03620.
* Linamarin <=> Acetone cyanohydrin. Linamarin + H2O <=> Acetone cyanohydrin + beta-D-Glucose (R10040, EC 3.2.1.21). Catalysed by beta-glucosidase: BRM3_02540, BRM3_03970.
* (S)-2-Aminobutanoate <=> 2-Oxobutanoate. (S)-2-Aminobutanoate + 2-Oxoglutarate <=> 2-Oxobutanoate + L-Glutamate (R10991, EC 2.6.1.42). Catalysed by branched-chain amino acid aminotransferase: BRM3_10375.
* (R)-Lipoate <=> Enzyme N6-(lipoyl)lysine. ATP + (R)-Lipoate + [Lipoyl-carrier protein]-L-lysine <=> Protein N6-(lipoyl)lysine + AMP + Diphosphate (R11143, EC 6.3.1.20). Catalysed by lipoate---protein ligase: BRM3_07225.
* Isomaltose <=> D-Glucose. Isomaltose + H2O <=> alpha-D-Glucose + D-Glucose (R01718, EC 3.2.1.10). Catalysed by oligo-1,6-glucosidase: BRM3_13575.
* (R)-Lipoate <=> Lipoylprotein. ATP + (R)-Lipoate + Glycine cleavage system H <=> Lipoylprotein + AMP + Diphosphate (R12433, EC 6.3.1.20). Catalysed by lipoate---protein ligase: BRM3_07225.
* Dihydrolipoate <=> Dihydrolipoyl-AMP. ATP + Dihydrolipoate <=> Dihydrolipoyl-AMP + Diphosphate (R12434). Catalysed by lipoate---protein ligase: BRM3_07225.
* Daidzin <=> Daidzein. Daidzin + H2O <=> Daidzein + beta-D-Glucose (R13051, EC 3.2.1.21). Catalysed by beta-glucosidase: BRM3_02540, BRM3_03970.
* Acyl-[acyl-carrier protein] + Malonyl-[acyl-carrier protein] <=> 3-Oxoacyl-[acyl-carrier protein] + CO2 + Acyl-carrier protein (R02768, EC 2.3.1.179). Catalysed by 3-oxoacyl-[acyl-carrier-protein] synthase II: BRM3_11345.

## Other genes on the map
* atpB (BRM3_10040): F0F1 ATP synthase subunit A [K02108]
* BRM3_10050: F0F1 ATP synthase subunit B [K02109]
* atpE (BRM3_10045): F0F1 ATP synthase subunit C [K02110]
* atpA (BRM3_10060): F0F1 ATP synthase subunit alpha [K02111; EC 7.1.2.2, 7.2.2.1]
* atpD (BRM3_10070): F0F1 ATP synthase subunit beta [K02112; EC 7.1.2.2, 7.2.2.1]
* BRM3_10075: hypothetical protein [K02114]
* BRM3_10065: F0F1 ATP synthase subunit gamma [K02115]
* ctaD (BRM3_13010): cytochrome c oxidase subunit I [K02274; EC 7.1.1.9]
* coxB (BRM3_13015): cytochrome c oxidase subunit II [K02275; EC 7.1.1.9]
* BRM3_12975: heme-copper oxidase subunit III [K02276; EC 7.1.1.9]
* nagB (BRM3_13340): glucosamine-6-phosphate deaminase [K02564; EC 3.5.99.6]
* BRM3_13345: NAD(P)/FAD-dependent oxidoreductase [K03885; EC 1.6.5.9]
* BRM3_12980: c-type cytochrome [K03889; EC 7.1.1.8]
* BRM3_12985: Rieske 2Fe-2S domain-containing protein [K03890; EC 7.1.1.8]
* BRM3_12990: ubiquinol-cytochrome c reductase cytochrome b subunit [K03891; EC 7.1.1.8]
* BRM3_05625: penicillin-binding protein 2 [K05364]
